Aminobenzoate degradation - Sphingopyxis sp. USTB-05
KEGG pathway spus00627
Organism: Sphingopyxis sp. USTB-05 (Prokaryotes > Bacteria > Alphaproteobacteria > Sphingopyxis)
Derived from the reference map by orthology, which does not show that the pathway is active here.
Only part of this genome's gene assignments is listed here.
Class: Metabolism > Xenobiotics biodegradation and metabolism

Reactions
* Crotonoyl-CoA => (S)-3-Hydroxybutanoyl-CoA. (S)-3-Hydroxybutanoyl-CoA <=> Crotonoyl-CoA + H2O (R03026, EC 4.2.1.17). Catalysed by enoyl-CoA hydratase: KEC45_19935.
* Benzonitrile => Benzoate. Benzonitrile + 2 H2O <=> Benzoate + Ammonia (R05591, EC 3.5.5.1). Catalysed by nitrilase: KEC45_05910.
* Benzamide => Benzoate. Benzamide + H2O <=> Benzoate + Ammonia (R05590, EC 3.5.1.4). Catalysed by amidase: KEC45_10285.
